The Consensus Genome-Scale Metabolic Model of Yeast (hongzhonglu/digital_cell_course): Transport [c, m]
Organism: Saccharomyces cerevisiae S288C
103 reactions and 21 genes.

1. 3-hexaprenyl-4,5-dihydroxybenzoate transport (r_1100)
   3-hexaprenyl-4,5-dihydroxybenzoic acid [cytoplasm] <-> 3-hexaprenyl-4,5-dihydroxybenzoic acid [mitochondrion]
   Evidence: PMID 11583838

2. ADP/ATP transporter (r_1110)
   ADP [cytoplasm] + ATP [mitochondrion] <-> ADP [mitochondrion] + ATP [cytoplasm]
   Genes: PET9 or AAC3 or AAC1
   Evidence: PMID 22672422, 7003152, 14998997

3. coenzyme A transport (r_1129)
   CoA [cytoplasm] -> CoA [mitochondrion]
   Genes: LEU5
   Evidence: PMID 11158296

4. D-lactate transport (r_1137)
   (R)-lactate [cytoplasm] + H+ [cytoplasm] -> (R)-lactate [mitochondrion] + H+ [mitochondrion]
   Evidence: PMID 14871487

5. D-lactate/pyruvate antiport (r_1138)
   (R)-lactate [cytoplasm] + pyruvate [mitochondrion] <-> (R)-lactate [mitochondrion] + pyruvate [cytoplasm]
   Evidence: PMID 14871487

6. iron (II) transport (r_1179)
   iron(2+) [cytoplasm] -> iron(2+) [mitochondrion]
   Genes: MRS3 or MRS4
   Evidence: PMID 9660806

7. isopentenyl diphosphate transport (r_1182)
   isopentenyl diphosphate [cytoplasm] <-> isopentenyl diphosphate [mitochondrion]
   Evidence: PMID 11583838

8. L-glutamate transport (r_1194)
   L-glutamate [cytoplasm] -> L-glutamate [mitochondrion]
   Genes: AGC1
   Evidence: PMID 14622413

9. ornithine transport (r_1237)
   H+ [cytoplasm] + ornithine [mitochondrion] -> H+ [mitochondrion] + ornithine [cytoplasm]
   Genes: ORT1
   Evidence: PMID 10428783

10. pentaprenyl diphosphate transport (r_1242)
   pentaprenyl diphosphate [cytoplasm] <-> pentaprenyl diphosphate [mitochondrion]
   Evidence: PMID 11583838

11. phosphate transport (r_1245)
   H+ [cytoplasm] + phosphate [cytoplasm] -> H+ [mitochondrion] + phosphate [mitochondrion]
   Genes: PIC2 or MIR1

12. S-adenosyl-L-methionine transport (r_1256)
   S-adenosyl-L-methionine [cytoplasm] <-> S-adenosyl-L-methionine [mitochondrion]
   Genes: PET8
   Evidence: PMID 14609944

13. succinate-fumarate transport (r_1265)
   fumarate [mitochondrion] + succinate [cytoplasm] -> fumarate [cytoplasm] + succinate [mitochondrion]
   Genes: SFC1
   Evidence: PMID 9395087

14. 2-dehydro-3-deoxy-D-arabino-heptonate7-phohsphate transport (r_1567)
   7-phospho-2-dehydro-3-deoxy-D-arabino-heptonic acid [cytoplasm] <-> 7-phospho-2-dehydro-3-deoxy-D-arabino-heptonic acid [mitochondrion]

15. 2-dehydropantoate transport (r_1568)
   2-dehydropantoate [cytoplasm] <-> 2-dehydropantoate [mitochondrion]

16. 2-isopropylmalate transport (r_1574)
   2-isopropylmalate [cytoplasm] <-> 2-isopropylmalate [mitochondrion]
   Genes: OAC1

17. 2-methyl-1-butanol transport (r_1576)
   2-methylbutanol [cytoplasm] <-> 2-methylbutanol [mitochondrion]

18. 2-methylbutanal transport (r_1579)
   2-methylbutanal [cytoplasm] <-> 2-methylbutanal [mitochondrion]

19. 2-methylpropanal transport (r_1583)
   isobutyraldehyde [cytoplasm] <-> isobutyraldehyde [mitochondrion]

20. 2-oxobutanoate transporter (r_1585)
   2-oxobutanoate [cytoplasm] <-> 2-oxobutanoate [mitochondrion]
   Genes: AQR1 or JEN1

21. 2-phenylethanol transport (r_1591)
   2-phenylethanol [mitochondrion] <-> 2-phenylethanol [cytoplasm]

22. 3-carboxy-4-methyl-2-oxopentanoate transport (r_1595)
   (2S)-2-isopropyl-3-oxosuccinate [cytoplasm] <-> (2S)-2-isopropyl-3-oxosuccinate [mitochondrion]

23. 3-methyl-2-oxopentanoate transport (r_1596)
   (S)-3-methyl-2-oxopentanoate [cytoplasm] <-> (S)-3-methyl-2-oxopentanoate [mitochondrion]

24. 3-methylbutanal transport (r_1600)
   3-methylbutanal [cytoplasm] <-> 3-methylbutanal [mitochondrion]
   Note: MetaNetX ID curated (PR #220)

25. 3-octaprenyl-4-hydroxybenzoate transport (r_1601)
   3-hexaprenyl-4-hydroxybenzoic acid [cytoplasm] <-> 3-hexaprenyl-4-hydroxybenzoic acid [mitochondrion]

26. 4-aminobenzoate transport (r_1606)
   4-aminobenzoate [cytoplasm] <-> 4-aminobenzoate [mitochondrion]

27. 4-aminobutanal transport (r_1607)
   4-aminobutanal [cytoplasm] <-> 4-aminobutanal [mitochondrion]

28. 4-aminobutyrate transport (r_1608)
   gamma-aminobutyrate [cytoplasm] <-> gamma-aminobutyrate [mitochondrion]

29. 4-hydroxy-2-oxoglutarate transport (r_1609)
   4-hydroxy-2-oxoglutarate [cytoplasm] <-> 4-hydroxy-2-oxoglutarate [mitochondrion]

30. 4-hydroxybenzoate transport (r_1611)
   4-hydroxybenzoate [cytoplasm] <-> 4-hydroxybenzoate [mitochondrion]

31. 5-aminolevulinate transport (r_1622)
   5-aminolevulinate [cytoplasm] <-> 5-aminolevulinate [mitochondrion]

32. acetaldehyde transport (r_1632)
   acetaldehyde [mitochondrion] <-> acetaldehyde [cytoplasm]

33. adenine transport (r_1640)
   adenine [cytoplasm] <-> adenine [mitochondrion]

34. asparagine transport (r_1658)
   L-asparagine [cytoplasm] -> L-asparagine [mitochondrion]
   Genes: GNP1

35. CO2 transport (r_1696)
   CO2 [cytoplasm] <-> CO2 [mitochondrion]

36. D-erythrose 4-phosphate transport (r_1708)
   D-erythrose 4-phosphate [cytoplasm] <-> D-erythrose 4-phosphate [mitochondrion]

37. dhnpt transport (r_1738)
   7,8-dihydroneopterin [cytoplasm] <-> 7,8-dihydroneopterin [mitochondrion]

38. dihydrofolate transport (r_1743)
   dihydrofolic acid [cytoplasm] <-> dihydrofolic acid [mitochondrion]

39. dihydropteroate transport (r_1745)
   7,8-dihydropteroate [cytoplasm] <-> 7,8-dihydropteroate [mitochondrion]
   Note: MetaNetX ID curated (PR #220)

40. dihydroxyacetone phosphate transport (r_1746)
   dihydroxyacetone phosphate [mitochondrion] <-> dihydroxyacetone phosphate [cytoplasm]
   Evidence: PMID 22672422

41. ethanol transport, mitochondrial (r_1763)
   ethanol [cytoplasm] <-> ethanol [mitochondrion]

42. farnesyl diphosphate transport (r_1766)
   farnesyl diphosphate [cytoplasm] <-> farnesyl diphosphate [mitochondrion]

43. formate transport (r_1794)
   formate [mitochondrion] -> formate [cytoplasm]

44. glycerol-3-phosphate shuttle (r_1809)
   glycerol 3-phosphate [cytoplasm] <-> glycerol 3-phosphate [mitochondrion]
   Evidence: PMID 22672422

45. glycine transport (r_1811)
   L-glycine [cytoplasm] <-> L-glycine [mitochondrion]
   Genes: YMC1

46. glycoaldehyde transport (r_1812)
   glycolaldehyde [cytoplasm] <-> glycolaldehyde [mitochondrion]

47. guanine transport (r_1819)
   guanine [cytoplasm] <-> guanine [mitochondrion]

48. guanosine transport (r_1822)
   guanosine [cytoplasm] -> guanosine [mitochondrion]

49. hydroxymethylglutaryl-CoA transport (r_1840)
   3-hydroxy-3-methylglutaryl-CoA [cytoplasm] <-> 3-hydroxy-3-methylglutaryl-CoA [mitochondrion]

50. indole-3-acetaldehyde transport (r_1844)
   indol-3-ylacetaldehyde [cytoplasm] <-> indol-3-ylacetaldehyde [mitochondrion]

51. indole-3-acetate transport (r_1846)
   indole-3-acetate [cytoplasm] <-> indole-3-acetate [mitochondrion]

52. isoamyl alcohol transport (r_1864)
   isoamylol [cytoplasm] <-> isoamylol [mitochondrion]

53. isobutyl alcohol transport (r_1869)
   isobutanol [cytoplasm] <-> isobutanol [mitochondrion]

54. L-alanine transport (r_1874)
   L-alanine [mitochondrion] -> L-alanine [cytoplasm]

55. L-erythro-4-hydroxyglutamate transport (r_1884)
   erythro-4-hydroxy-L-glutamic acid [cytoplasm] <-> erythro-4-hydroxy-L-glutamic acid [mitochondrion]

56. L-isoleucine transport (r_1898)
   L-isoleucine [mitochondrion] -> L-isoleucine [cytoplasm]

57. L-proline transport (r_1905)
   L-proline [cytoplasm] <-> L-proline [mitochondrion]

58. methionine transport (r_1935)
   L-methionine [mitochondrion] -> L-methionine [cytoplasm]
   Genes: GNP1

59. NH3 transport (r_1965)
   ammonium [cytoplasm] <-> ammonium [mitochondrion]

60. O2 transport (r_1978)
   oxygen [cytoplasm] <-> oxygen [mitochondrion]

61. panthetheine 4'-phosphate transport (r_1996)
   pantetheine 4'-phosphate [cytoplasm] <-> pantetheine 4'-phosphate [mitochondrion]

62. phenylacetaldehyde transport (r_2003)
   phenylacetaldehyde [cytoplasm] <-> phenylacetaldehyde [mitochondrion]

63. phenylalanine transport (r_2004)
   L-phenylalanine [cytoplasm] -> L-phenylalanine [mitochondrion]

64. protoporphyrinogen IX transport (r_2022)
   protoporphyrinogen [cytoplasm] <-> protoporphyrinogen [mitochondrion]

65. PRPP transport (r_2023)
   PRPP [cytoplasm] <-> PRPP [mitochondrion]

66. pyrophosphate transport (r_2032)
   diphosphate [cytoplasm] <-> diphosphate [mitochondrion]

67. quinolinate transport (r_2036)
   quinolinate [cytoplasm] <-> quinolinate [mitochondrion]

68. riboflavin transport (r_2039)
   riboflavin [cytoplasm] -> riboflavin [mitochondrion]

69. S-adenosyl-L-homocysteine transport (r_2042)
   S-adenosyl-L-homocysteine [cytoplasm] <-> S-adenosyl-L-homocysteine [mitochondrion]

70. serine transport (r_2045)
   L-serine [cytoplasm] <-> L-serine [mitochondrion]
   Genes: GNP1

71. threonine transport (r_2072)
   L-threonine [cytoplasm] -> L-threonine [mitochondrion]
   Genes: GNP1

72. tryptophan transport (r_2082)
   L-tryptophan [cytoplasm] -> L-tryptophan [mitochondrion]

73. tryptophol transport (r_2085)
   tryptophol [cytoplasm] <-> tryptophol [mitochondrion]

74. tyrosine transport (r_2086)
   L-tyrosine [cytoplasm] -> L-tyrosine [mitochondrion]

75. valine transport (r_2093)
   L-valine [cytoplasm] <-> L-valine [mitochondrion]

76. water diffusion (r_2096)
   H2O [cytoplasm] <-> H2O [mitochondrion]

77. proton leak (r_2129)
   H+ [cytoplasm] -> H+ [mitochondrion]
   Evidence: PMID 22672422

78. heme a transport (r_4040)
   heme a [mitochondrion] <-> heme a [cytoplasm]

79. N-acetyl-L-glutamate transport (r_4476)
   N-acetyl-L-glutamate [cytoplasm] <-> N-acetyl-L-glutamate [mitochondrion]
   Note: added after the Biolog update (PR #149); N-acetyl-L-glutamate_N Source

80. nicotinate transport (r_4605)
   H+ [cytoplasm] + nicotinate [cytoplasm] <-> H+ [mitochondrion] + nicotinate [mitochondrion]
   Note: added after Gapfilling (PR #185); seed:rxn12806; unknown transporter

81. propionyl-CoA transport (r_4608)
   ATP [cytoplasm] + H2O [cytoplasm] + propionyl-CoA [cytoplasm] -> ADP [mitochondrion] + H+ [mitochondrion] + phosphate [mitochondrion] + propionyl-CoA [mitochondrion]
   Note: added after Gapfilling (PR #185); unknown transporter

82. oleate transport (r_4613)
   oleate [cytoplasm] <-> oleate [mitochondrion]
   Note: added after Gapfilling (PR #185); rhea:33655; unknown transporter

83. L-glutamine transport (r_4615)
   L-glutamine [cytoplasm] <-> L-glutamine [mitochondrion]
   Note: added after Gapfilling (PR #185); seed:rxn08625; unknown transporter

84. O-acetyl-L-serine transport (r_4621)
   O-acetyl-L-serine [cytoplasm] <-> O-acetyl-L-serine [mitochondrion]
   Note: added after Gapfilling (PR #185); rhea:29659;unknown transporter

85. hydrogen sulfide transport (r_4622)
   hydrogen sulfide [cytoplasm] <-> hydrogen sulfide [mitochondrion]
   Note: added after Gapfilling (PR #185); seed:rxn08689; unknown transporter

86. L-cysteinylglycine transport (r_4623)
   H+ [cytoplasm] + L-cysteinylglycine [cytoplasm] <-> H+ [mitochondrion] + L-cysteinylglycine [mitochondrion]
   Note: added after Gapfilling (PR #185); seed:rxn05529; unknown transporter

87. thiosulfate transport (r_4625)
   thiosulfate [cytoplasm] <-> thiosulfate [mitochondrion]
   Note: added after Gapfilling (PR #185); rhea:32807; unknown transporter

88. sulphite transport (r_4626)
   sulphite [cytoplasm] <-> sulphite [mitochondrion]
   Note: added after Gapfilling (PR #185); seed:rxn09260; unknown transporter

89. ethyl hexanoate transport, mitochondrial (r_4634)
   ethyl hexanoate [mitochondrion] <-> ethyl hexanoate [cytoplasm]
   Note: added for FA ester pathways (PR #190)

90. ethyl octanoate transport, mitochondrial (r_4635)
   ethyl octanoate [mitochondrion] <-> ethyl octanoate [cytoplasm]
   Note: added for FA ester pathways (PR #190)

91. ethyl butanoate transport, mitochondrial (r_4636)
   ethyl butanoate [mitochondrion] <-> ethyl butanoate [cytoplasm]
   Note: added for FA ester pathways (PR #190)

92. hexyl acetate transport, mitochondrial (r_4637)
   hexyl acetate [mitochondrion] -> hexyl acetate [cytoplasm]
   Note: added for FA ester pathways (PR #190)

93. ethyl decanoate transport, mitochondrial (r_4638)
   ethyl decanoate [mitochondrion] -> ethyl decanoate [cytoplasm]
   Note: added for FA ester pathways (PR #190)

94. ethyl acetate transport, mitochondrial (r_4650)
   ethyl acetate [mitochondrion] -> ethyl acetate [cytoplasm]
   Note: added for FA ester pathways (PR #190)

95. 1-propyl alcohol transport, mitochondrial (r_4655)
   propanol [mitochondrion] <-> propanol [cytoplasm]
   Note: added for FA ester pathways (PR #190)

96. methionol transport, mitochondrial (r_4664)
   methionol [mitochondrion] <-> methionol [cytoplasm]
   Note: added for FA ester pathways (PR #190)

97. tyrosol transport, mitochondrial (r_4673)
   tyrosol [mitochondrion] <-> tyrosol [cytoplasm]
   Note: added for FA ester pathways (PR #190)

98. ethyl propionate transport, mitochondrial (r_4697)
   ethyl propionate [mitochondrion] <-> ethyl propionate [cytoplasm]
   Note: added for FA ester pathways (PR #190)

99. polyphosphate transport, c-m (r_4745)
   H+ [cytoplasm] + polyphosphate [cytoplasm] <-> H+ [mitochondrion] + polyphosphate [mitochondrion]
   Note: Volatile esters and polyphosphate curation (PR #337)

100. 2-oxoadipate and 2-oxoglutarate transport (r_1099)
   2-oxoadipic acid [mitochondrion] + 2-oxoglutarate [cytoplasm] <-> 2-oxoadipic acid [cytoplasm] + 2-oxoglutarate [mitochondrion]
   Genes: ODC2 or ODC1
   Evidence: PMID 16844075, 11013234

101. AKG transporter, mitochonrial (r_1112)
   2-oxoglutarate [cytoplasm] + citrate [mitochondrion] <-> 2-oxoglutarate [mitochondrion] + citrate [cytoplasm]
   Genes: YHM2
   Evidence: PMID 20371607

102. oxoglutarate/malate exchange (r_2132)
   (S)-malate [cytoplasm] + 2-oxoglutarate [mitochondrion] -> (S)-malate [mitochondrion] + 2-oxoglutarate [cytoplasm]
   Genes: ODC2 or ODC1
   Evidence: PMID 16844075

103. citrate transport (r_1127)
   citrate [cytoplasm] + phosphoenolpyruvate [mitochondrion] <-> citrate [mitochondrion] + phosphoenolpyruvate [cytoplasm]
   Genes: CTP1

Genes: ODC2, ODC1, PET9, AAC3, AAC1, YHM2, CTP1, LEU5, MRS3, MRS4, AGC1, ORT1, PIC2, MIR1, PET8, SFC1, OAC1, AQR1, JEN1, GNP1, YMC1